Xylene degradation in Campylobacter jejuni subsp. jejuni serotype O:2 (strain NCTC 11168)
Subsystem of Path2Models BMID000000141689, a genome-scale metabolic model of Campylobacter jejuni subsp. jejuni serotype O:2 (strain NCTC 11168). It holds 1 reaction and 2 genes.
The model assigns no subsystems; reactions are grouped by the KEGG pathway of their KEGG reaction, so a group may be only a fragment of its pathway. Arrows are two-way because the pipeline did not curate directions.

1. 2-Hydroxy-5-methyl-cis,cis-muconate 2-Oxo-5-methyl-cis-muconate isomerase (MNXR30526_i), EC 5.3.2.-
   2-Hydroxy-5-methyl-cis,cis-muconate ⇌ 5-methyl-2-oxo-3-hexene-1,6-dioate  (intracellular)
   Genes: Cj0270 or Cj1255

Genes: Cj0270, Cj1255